Cofactors and Vitamins Pool in Arabidopsis thaliana
Subsystem of model (SysBioInra/RBApy), a genome-scale metabolic model of Arabidopsis thaliana. It holds 8 reactions.

1. V0001
   Folate_c [cytosol] → Folate_biomass [biomass]

2. V0002
   Riboflavin_c [cytosol] → Riboflavin_biomass [biomass]

3. V0003
   Biotin_c [cytosol] → Biotin_biomass [biomass]

4. V0004
   Chlorophyll a_c [cytosol] → Chlorophyll a_biomass [biomass]

5. V0005
   Ubiquinone_c [cytosol] → Ubiquinone_biomass [biomass]

6. V0006
   Thiamin_c [cytosol] → Thiamin_biomass [biomass]

7. V0007
   Nicotinamide_c [cytosol] → Nicotinamide_biomass [biomass]

8. V0008
   CoA_c [cytosol] → CoA_biomass [biomass]